# Cardiolipin Biosynthesis CL(i-13:0/16:0/18:2(9Z,11Z)/22:0) (SMP0235447)

Organism: Homo sapiens
Category: Metabolite Pathway / Metabolic

## Reactions among these elements
1. Dihydroxyacetone phosphate + NADH => Glycerol 3-phosphate + NAD; catalyst: Glycerol-3-phosphate dehydrogenase [NAD(+)], cytoplasmic (GPD1)
2. Isotridecanoyl-CoA + Glycerol 3-phosphate => Coenzyme A + LysoPA(i-13:0/0:0); catalyst: Glycerol-3-phosphate acyltransferase (GPAM)

## Proteins
Glycerol-3-phosphate dehydrogenase [NAD(+)], cytoplasmic (GPD1, P21695); 1-Acyl-sn-glycerol-3-phosphate acyltransferase epsilon (AGPAT5, Q9NUQ2); Phosphatidate cytidylyltransferase 2 (CDS2, O95674); CDP-diacylglycerol--glycerol-3-phosphate 3-phosphatidyltransferase, mitochondrial (PGS1, Q32NB8); Phosphatidylglycerophosphatase and protein-tyrosine phosphatase 1 (PTPMT1, Q8WUK0); Cardiolipin synthase (CRLS1, Q9UJA2); Glycerol-3-phosphate acyltransferase

## Genes in the diagram
GPAM

## Metabolites
Coenzyme A; Cytidine monophosphate; Cytidine triphosphate; Dihydroxyacetone phosphate; Glycerol 3-phosphate; Hydrogen Ion; Isotridecanoyl-CoA; LysoPA(i-13:0/0:0); NAD; NADH; PG(16:0/16:0); Phosphate; Pyrophosphate; Water

## Summary
Cardiolipin (CL) is an important component of the inner mitochondrial membrane where it constitutes about 20% of the total lipid composition. It is essential for the optimal function of numerous enzymes that are involved in mitochondrial energy metabolism (Wikipedia). Cardiolipin biosynthesis occurs mainly in the mitochondria, but there also exists an alternative synthesis route for CDP-diacylglycerol that takes place in the endoplasmic reticulum. This second route may supplement this pathway. All membrane-localized enzymes are coloured dark green in the image. First, dihydroxyacetone phosphate (or glycerone phosphate) from glycolysis is used by the cytosolic enzyme glycerol-3-phosphate dehydrogenase [NAD(+)] to synthesize sn-glycerol 3-phosphate. Second, the mitochondrial outer membrane enzyme glycerol-3-phosphate acyltransferase esterifies an acyl-group to the sn-1 position of sn-glycerol 3-phosphate to form 1-acyl-sn-glycerol 3-phosphate (lysophosphatidic acid or LPA). Third, the enzyme 1-acyl-sn-glycerol-3-phosphate acyltransferase converts LPA into phosphatidic acid (PA or 1,2-diacyl-sn-glycerol 3-phosphate) by esterifying an acyl-group to the sn-2 position of the glycerol backbone. PA is then transferred to the inner mitochondrial membrane to continue cardiolipin synthesis. Fourth, magnesium-dependent phosphatidate cytidylyltransferase catalyzes the conversion of PA into CDP-diacylglycerol. Fifth, CDP-diacylglycerol--glycerol-3-phosphate 3-phosphatidyltransferase synthesizes phosphatidylglycerophosphate (PGP). Sixth, phosphatidylglycerophosphatase and protein-tyrosine phosphatase dephosphorylates PGP to form phosphatidylglycerol (PG). Last, cardiolipin synthase catalyzes the synthesis of cardiolipin by transferring a phosphatidyl group from a second CDP-diacylglycerol to PG. It requires a divalent metal cation cofactor.

## References
PMID 16678169, PMID 21173190, PMID 22409430, PMID 18238778, PMID 16460752, PMID 24549054, PMID 7772607, PMID 14702039, PMID 17974005